reducedModel-iJO-EX_xyl-D(e)-aerobic (zakandrewking/optSwap): Anaplerotic Reactions
Organism: Escherichia coli str. K-12 substr. MG1655
8 reactions and 10 genes.

- Isocitrate → Glyoxylate + Succinate in the cytosol. Isocitrate lyase (EC 4.1.3.1), encoded by aceA [b4015].
- Acetyl-CoA + Glyoxylate + H2O → CoA + H+ + L-Malate in the cytosol. malate synthase (EC 2.3.3.9), encoded by aceB [b4014] or glcB [b2976].
- L-Malate + NAD+ → CO2 + NADH + Pyruvate in the cytosol. malic enzyme (NAD) (EC 1.1.1.38, 1.1.1.39), encoded by maeA [b1479].
- L-Malate + NADP+ → CO2 + NADPH + Pyruvate in the cytosol. malic enzyme (NADP) (EC 1.1.1.40), encoded by maeB [b2463].
- H2O + Diphosphate → H+ + 2 Phosphate in the cytosol. inorganic diphosphatase (EC 3.6.1.1), encoded by umpG [b2744] or ppa [b4226] or ppx [b2502].
- H2O + Inorganic triphosphate → H+ + Phosphate + Diphosphate in the cytosol. inorganic triphosphatase (EC 3.6.1.25), encoded by ppx [b2502] or umpG [b2744].
- CO2 + H2O + Phosphoenolpyruvate → H+ + Oxaloacetate + Phosphate in the cytosol. phosphoenolpyruvate carboxylase (EC 4.1.1.31), encoded by ppc [b3956].
- ATP + Oxaloacetate → ADP + CO2 + Phosphoenolpyruvate in the cytosol. phosphoenolpyruvate carboxykinase (EC 4.1.1.49), encoded by pck [b3403].

Genes: aceA, aceB, glcB, maeA, maeB, umpG, ppa, ppx, ppc, pck